1048264.3 (emmamglass/PATHGENN): Selenocompound metabolism
Organism: Streptococcus pyogenes HKU QMH11M0907901
5 reactions and 14 genes.
The model file names no subsystems; reactions are grouped by the subsystem or pathway that their identifiers have in BiGG, VMH, KEGG or MetaCyc, so a group may be only a fragment of its pathway.
Gene identifiers with a prefix, such as fer:FNB15_04195, appear to be sequence matches in KEGG and can belong to other species.

- Selenate + ATP <=> PPi + Adenylylselenate in the cytosol. ATP:selenate adenylyltransferase (EC 2.7.7.4), encoded by fer:FNB15_04195 or bvl:BF3285c1_0489 or gur:Gura_3828 or rpe:RPE_1761 or gao:A2G06_08380 or rpd:RPD_1153.
- Selenocystathionine + H2O <=> Selenohomocysteine + NH3 + Pyruvate in the cytosol. Selenocystathionine L-homocysteine-lyase (deaminating) (EC 4.4.1.8), encoded by spym:M1GAS476_0186 or fia:NA23_01565.
- 5-Methyltetrahydropteroyltri-L-glutamate + Selenohomocysteine <=> Tetrahydropteroyltri-L-glutamate + Selenomethionine in the cytosol. 5-methyltetrahydropteroyltri-L-glutamate:L-selenohomocysteine Se-methyltransferase (EC 2.1.1.13, 2.1.1.14), encoded by daa:AKL17_2636.
- Selenite + 3 NADPH + 4 H+ <=> 3 H2O + 3 NADP + Selenide in the cytosol. Hydrogen selenide:NADP+ oxidoreductase (EC 1.8.1.-, 1.8.1.9), encoded by taci:TDSAC_0959 or spj:MGAS2096_Spy1382 or sphz:E3D81_00260 or bprc:D521_1445 or mhad:B586_16720.
- Methylselenic acid + 2 NADPH + 3 H+ <=> Methaneselenol + 2 H2O + 2 NADP in the cytosol. methaneselenol:NADP+ oxidoreductase (EC 1.8.1.9), encoded by taci:TDSAC_0959 or spj:MGAS2096_Spy1382 or sphz:E3D81_00260 or bprc:D521_1445 or mhad:B586_16720.